bin_58_operams (gzampieri/coco_paper): Reactions with no subsystem
Organism: an organism or community that the file does not name
15 reactions and 16 genes.

1. Alcohol dehydrogenase (propanol) (ALCD3), EC 1.1.1.202
   NAD+ + 1-Propanol <=> H+ + NADH + Propanal  (cytosol)
   Genes: bin_58_operams__44_2 or bin_58_operams__4_11

2. Cystathionine b synthase (CYSTS_2)
   L-Homocysteine + L-Serine => H2O + L Cystathionine  (cytosol)

3. Cystathionine g lyase (CYSTGL_1)
   H2O + L Cystathionine => 2-Oxobutanoate + L-Cysteine + Ammonium  (cytosol)
   Genes: bin_58_operams__9_43

4. Biomass reaction (Growth)
   0.000215957 10-Formyltetrahydrofolate + 0.497466 L-Alanine + 0.000215957 S-Adenosyl-L-methionine + 0.286451 L-Arginine + 0.233442 L-Asparagine + 0.233442 L-Aspartate + 52.4155 ATP + 0.00504062 Calcium + 0.00504062 Chloride + 0.000557809 CoA + 9.68419e-05 Co2+ + 0.129292 CTP + 0.000686609 Cu2+ + 0.0886878 L-Cysteine + 0.0253397 DATP + 0.0261638 DCTP + 0.0261638 DGTP + 0.0253397 DTTP + 0.000215957 FAD + 0.00650293 Fe2+ + 0.00756142 Fe3+ + 0.254849 L-Glutamine + 0.254849 L-Glutamate + 0.59329 Glycine + 0.208303 GTP + 47.0666 H2O + 0.0917461 L-Histidine + 0.281354 L-Isoleucine + 0.189029 Potassium + 0.436303 L-Leucine + 0.332324 L-Lysine + 0.148832 L-Methionine + 0.00840103 Magnesium + 0.000215957 5,10-Methylenetetrahydrofolate + 0.000669178 Mn2+ + 9.68419e-05 Menaquinol 8 + 0.00177318 NAD+ + 0.000432883 NADP+ + 0.179414 L-Phenylalanine + 0.214074 L-Proline + 0.000215957 Pyridoxal 5'-phosphate + 0.000215957 Riboflavin + 0.208977 L-Serine + 0.004201 Sulfate + 0.000215957 5,6,7,8-Tetrahydrofolate + 0.000215957 Thiamine diphosphate + 0.245675 L-Threonine + 0.0550478 L-Tryptophan + 0.133541 L-Tyrosine + 0.0968419 Undecaprenyl-diphospho-N-acetylmuramoyl-(N-acetylglucosamine)-L-ala-D-glu-meso-2,6-diaminopimeloyl-D-ala-D-ala + 0.139553 UTP + 0.409798 L-Valine + 0.000330231 Zinc => 52.2462 ADP + 52.2462 H+ + 52.242 Phosphate + 0.749462 Diphosphate  (cytosol)

5. NAD(P)H-flavin oxidoreductase (FLDO), EC 1.5.1.39
   Reduced FMN + NADP+ => FMN + H+ + NADPH  (cytosol)
   Genes: bin_58_operams__98_2

6. 3 hydroxyacyl CoA dehydrogenase  acetoacetyl CoA (HACD1_2)
   Acetoacetyl-CoA + H+ + NADH <=> NAD+ + S 3 Hydroxybutyryl CoA  (cytosol)
   Genes: bin_58_operams__1_104

7. 3 hydroxyacyl CoA dehydratase  3 hydroxybutanoyl CoA (ECOAH1_2)
   S 3 Hydroxybutyryl CoA <=> Crotonoyl-CoA + H2O  (cytosol)

8. IMP cyclohydrolase (ICH), EC 3.5.4.10
   5-Formamido-1-(5-phospho-D-ribosyl)imidazole-4-carboxamide => H2O + IMP  (cytosol)
   Genes: bin_58_operams__22_6

9. NADH oxidase (NOX), EC 1.6.3.3
   H+ + NADH + O2 => Hydrogen peroxide + NAD+  (cytosol)
   Genes: bin_58_operams__40_3

10. Phosphoglycerate kinase (PGK_1)
   3-Phospho-D-glyceroyl phosphate + ADP <=> 3-Phospho-D-glycerate + ATP  (cytosol)
   Genes: bin_58_operams__3_29

11. Phosphoglycerate mutase (PGM_1), EC 5.4.2.12
   3-Phospho-D-glycerate <=> D-Glycerate 2-phosphate  (cytosol)
   Genes: bin_58_operams__3_27 or bin_58_operams__9_11

12. Succinyldiaminopimelate transaminase (SDPTAi), EC 2.6.1.17
   L-Glutamate + N-Succinyl-2-L-amino-6-oxoheptanedioate => 2-Oxoglutarate + N-Succinyl-LL-2,6-diaminoheptanedioate  (cytosol)

13. Acetaldehyde:ferredoxin oxidoreductase (AOR_CL)
   Acetaldehyde + H2O + Ferredoxin (oxidized form 4:2) => Acetate + 3 H+ + Ferredoxin (reduced form 4:2)  (cytosol)
   Genes: bin_58_operams__11_8

14. Ferredoxin : nadp reductase (FRNDPR2r_1)
   H+ + NADH + 2 NADP+ + Ferredoxin (reduced form 4:2) => NAD+ + 2 NADPH + Ferredoxin (oxidized form 4:2)  (cytosol)
   Genes: bin_58_operams__25_10

15. Pyruvate synthase (POR_2)
   CoA + Pyruvate + Ferredoxin (oxidized form 4:2) <=> Acetyl-CoA + CO2 + H+ + Ferredoxin (reduced form 4:2)  (cytosol)
   Genes: bin_58_operams__18_21 and bin_58_operams__18_22 and bin_58_operams__18_23 and bin_58_operams__18_24

Genes: bin_58_operams__44_2, bin_58_operams__4_11, bin_58_operams__11_8, bin_58_operams__9_43, bin_58_operams__98_2, bin_58_operams__25_10, bin_58_operams__1_104, bin_58_operams__22_6, bin_58_operams__40_3, bin_58_operams__3_29, bin_58_operams__3_27, bin_58_operams__9_11, bin_58_operams__18_21, bin_58_operams__18_22, bin_58_operams__18_23, bin_58_operams__18_24